One subsystem of Gut microbiome atlas model msp_0385, a genome-scale metabolic model of [Ruminococcaceae] bacterium D16 / Clostridiales bacterium Choco116 (metagenomic species pangenome msp_0385): 9 reactions.
The model file names no subsystems; reactions are grouped by the subsystem or pathway that their identifiers have in BiGG, VMH, KEGG or MetaCyc, so a group may be only a fragment of its pathway.

- H+ + Oxalosuccinate => CO2 + 2-Oxoglutarate in the cytosol. Oxalosuccinate:NADP+ oxidoreductase (decarboxylating) (EC 1.1.1.42), no gene assigned.
- CoA + 2-Oxoglutarate + 2 Oxidizedferredoxin => CO2 + 2 H+ + Succinyl-CoA + 2 Reducedferredoxin in the cytosol. 2-oxoglutarate:ferredoxin oxidoreductase (decarboxylating) (EC 1.2.7.3), no gene assigned.
- NAD + L-Malate <=> NADH + Oxaloacetate + H+ in the cytosol. (S)-malate:NAD+ oxidoreductase (EC 1.1.1.37), no gene assigned.
- ATP + Pyruvate + H2CO3 <=> ADP + Phosphate + Oxaloacetate + H+ in the cytosol. Pyruvate:carbon-dioxide ligase (ADP-forming) (EC 6.4.1.1), no gene assigned.
- L-Malate <=> H2O + Fumarate in the cytosol. (S)-Malate hydro-lyase (EC 4.2.1.2), no gene assigned.
- Succinate + Q <=> Fumarate + QH2 in the cytosol. Succinate:ubiquinone oxidoreductase (EC 1.3.5.1), no gene assigned.
- Citrate <=> H2O + cis-Aconitate in the cytosol. citrate hydro-lyase (EC 4.2.1.3, 4.2.1.4), no gene assigned.
- Isocitrate <=> H2O + cis-Aconitate in the cytosol. isocitrate hydro-lyase (EC 4.2.1.3), no gene assigned.
- NADPH + H+ + Oxalosuccinate => NADP + Isocitrate in the cytosol. Isocitrate:NADP+ oxidoreductase (decarboxylating) (EC 1.1.1.42), no gene assigned.

Subsystem: Citrate cycle (TCA cycle)